Model Exported from COBRA Toolbox (emilpaulitz/PCM): lysine synthesis
Organism: an organism or community that the file does not name
4 reactions and 4 genes.

1. Tetrahydrodipicolinate synthase (DHDPS_h), EC 4.3.3.7
   Pyruvate + Aspartate 4-semialdehyde -> H2O, water + H+, proton + (2S,4S)-4-Hydroxy-2,3,4,5-tetrahydrodipicolinate  (chloroplast)
   Genes: ATSus_1_2G44340

2. DAP aminotransferase (DAPAT_h), EC 2.6.1.83
   H2O, water + Glutamate + H+, proton + 2,3,4,5-Tetrahydrodipicolinate -> alpha-Ketoglutarate, 2-Oxoglutarate + Diaminopimelate  (chloroplast)
   Genes: ATSus_1_4G40970

3. DAP decarboxylase (DAPDC_h_EXP_1), EC 4.1.1.20
   H+, proton + meso-Diaminopimelate -> CO2, carbon dioxide + Lysine  (chloroplast)
   Genes: ATSus_1_3G23510

4. DAP decarboxylase (DAPDC_h_EXP_2), EC 4.1.1.20
   H+, proton + meso-Diaminopimelate -> CO2, carbon dioxide + Lysine  (chloroplast)
   Genes: ATSus_1_5G20040